A KEGG organism pathway
Organism: Cutibacterium acnes subsp. defendens ATCC 11828 (Prokaryotes > Bacteria > Actinomycetota > Cutibacterium)
Genes are placed on KEGG's reference pathway by orthology. The organism may not use every step.
Only part of this genome's gene assignments is listed here.

[Reaction sequence 1]
1. Oxaloacetate + Acetyl-CoA => Citrate. Citrate + CoA <=> Acetyl-CoA + H2O + Oxaloacetate (R00351, EC 2.3.3.1). Catalysed by citrate synthase: TIIST44_00095, TIIST44_04175.
2. Citrate => Isocitrate. Citrate <=> cis-Aconitate + H2O (R01325, EC 4.2.1.3). Catalysed by aconitate hydratase: TIIST44_09315. Then: Isocitrate <=> cis-Aconitate + H2O (R01900, EC 4.2.1.3). Catalysed by aconitate hydratase: TIIST44_09315. Alternatively: Citrate <=> Isocitrate (R01324, EC 4.2.1.3). Catalysed by aconitate hydratase: TIIST44_09315.
3. Isocitrate => 2-Oxoglutarate. Isocitrate + NADP+ <=> Oxalosuccinate + NADPH + H+ (R01899, EC 1.1.1.42). Catalysed by isocitrate dehydrogenase: TIIST44_01510. Then: Oxalosuccinate <=> 2-Oxoglutarate + CO2 (R00268, EC 1.1.1.42). Catalysed by isocitrate dehydrogenase: TIIST44_01510. Alternatively: Isocitrate + NADP+ <=> 2-Oxoglutarate + CO2 + NADPH + H+ (R00267, EC 1.1.1.42). Catalysed by isocitrate dehydrogenase: TIIST44_01510.

[Reaction sequence 2]
1. Pyruvate + Thiamin diphosphate => 2-(alpha-Hydroxyethyl)thiamine diphosphate. Pyruvate + Thiamin diphosphate <=> 2-(alpha-Hydroxyethyl)thiamine diphosphate + CO2 (R00014, EC 1.2.4.1). Catalysed by pyruvate dehydrogenase E1 component: aceE (TIIST44_09695).
2. 2-(alpha-Hydroxyethyl)thiamine diphosphate + Enzyme N6-(lipoyl)lysine <=> [Dihydrolipoyllysine-residue acetyltransferase] S-acetyldihydrolipoyllysine + Thiamin diphosphate (R03270, EC 1.2.4.1). Catalysed by pyruvate dehydrogenase E1 component: aceE.
3. [Dihydrolipoyllysine-residue acetyltransferase] S-acetyldihydrolipoyllysine => Acetyl-CoA + Enzyme N6-(dihydrolipoyl)lysine. Acetyl-CoA + Enzyme N6-(dihydrolipoyl)lysine <=> CoA + [Dihydrolipoyllysine-residue acetyltransferase] S-acetyldihydrolipoyllysine (R02569, EC 2.3.1.12). Catalysed by pyruvate dehydrogenase E2 component (dihydrolipoyllysine-residue acetyltransferase): TIIST44_10990.
Alternative to steps 1-3: Pyruvate => Acetyl-CoA. Pyruvate + CoA + NAD+ <=> Acetyl-CoA + CO2 + NADH + H+ (R00209, EC 1.2.1.104). Catalysed by pyruvate dehydrogenase E1 component: aceE; dihydrolipoyl dehydrogenase: TIIST44_08480; pyruvate dehydrogenase E2 component (dihydrolipoyllysine-residue acetyltransferase): TIIST44_10990. Alternatively: 2 Reduced ferredoxin + Acetyl-CoA + CO2 + 2 H+ <=> 2 Oxidized ferredoxin + Pyruvate + CoA (R01196, EC 1.2.7.1, 1.2.7.11). Catalysed by 2-oxoglutarate/2-oxoacid ferredoxin oxidoreductase subunit alpha: TIIST44_02310; 2-oxoglutarate/2-oxoacid ferredoxin oxidoreductase subunit beta: TIIST44_02315; pyruvate-ferredoxin/flavodoxin oxidoreductase: TIIST44_05460. Alternatively: Pyruvate + CoA + Oxidized flavodoxin <=> Acetyl-CoA + CO2 + Reduced flavodoxin (R10866, EC 1.2.8.1). Catalysed by pyruvate-ferredoxin/flavodoxin oxidoreductase: TIIST44_05460.
4. Enzyme N6-(dihydrolipoyl)lysine => Enzyme N6-(lipoyl)lysine. Enzyme N6-(dihydrolipoyl)lysine + NAD+ <=> Enzyme N6-(lipoyl)lysine + NADH + H+ (R07618, EC 1.8.1.4). Catalysed by dihydrolipoyl dehydrogenase: TIIST44_08480.

[Reaction sequence 3 (genes listed for only part of it)]
1. Pyruvate => (S)-2-Acetolactate. Reaction R00226.
2. (S)-2-Acetolactate <=> 3-Hydroxy-3-methyl-2-oxobutanoic acid (R05071, EC 1.1.1.86). Catalysed by ketol-acid reductoisomerase: TIIST44_07670.
3. 3-Hydroxy-3-methyl-2-oxobutanoic acid => (R)-2,3-Dihydroxy-3-methylbutanoate. (R)-2,3-Dihydroxy-3-methylbutanoate + NADP+ <=> 3-Hydroxy-3-methyl-2-oxobutanoic acid + NADPH + H+ (R04440, EC 1.1.1.86). Catalysed by ketol-acid reductoisomerase: TIIST44_07670.
Alternative to steps 2-3: (S)-2-Acetolactate => (R)-2,3-Dihydroxy-3-methylbutanoate. (R)-2,3-Dihydroxy-3-methylbutanoate + NADP+ <=> (S)-2-Acetolactate + NADPH + H+ (R04439, EC 1.1.1.86). Catalysed by ketol-acid reductoisomerase: TIIST44_07670.
4. (R)-2,3-Dihydroxy-3-methylbutanoate => 3-Methyl-2-oxobutanoic acid. Reaction R04441.
5. 3-Methyl-2-oxobutanoic acid <=> L-Valine. L-Valine + 2-Oxoglutarate <=> 3-Methyl-2-oxobutanoic acid + L-Glutamate (R01214, EC 2.6.1.42). Catalysed by branched-chain amino acid aminotransferase: TIIST44_07690.
6. New starting compound: 2-Oxobutanoate => (S)-2-Aceto-2-hydroxybutanoate. Reaction R08648.
7. (S)-2-Aceto-2-hydroxybutanoate <=> (R)-3-Hydroxy-3-methyl-2-oxopentanoate (R05069, EC 1.1.1.86). Catalysed by ketol-acid reductoisomerase: TIIST44_07670.
8. (R)-3-Hydroxy-3-methyl-2-oxopentanoate => (R)-2,3-Dihydroxy-3-methylpentanoate. (R)-2,3-Dihydroxy-3-methylpentanoate + NADP+ <=> (R)-3-Hydroxy-3-methyl-2-oxopentanoate + NADPH + H+ (R05068, EC 1.1.1.86). Catalysed by ketol-acid reductoisomerase: TIIST44_07670.
9. (R)-2,3-Dihydroxy-3-methylpentanoate => (S)-3-Methyl-2-oxopentanoic acid. Reaction R05070.
10. (S)-3-Methyl-2-oxopentanoic acid <=> L-Isoleucine. L-Isoleucine + 2-Oxoglutarate <=> (S)-3-Methyl-2-oxopentanoic acid + L-Glutamate (R02199, EC 2.6.1.42). Catalysed by branched-chain amino acid aminotransferase: TIIST44_07690.

[Reaction sequence 4 (genes listed for only part of it)]
1. L-Glutamate => N-Acetyl-L-glutamate. Acetyl-CoA + L-Glutamate <=> CoA + N-Acetyl-L-glutamate (R00259, EC 2.3.1.1). Catalysed by glutamate N-acetyltransferase / amino-acid N-acetyltransferase: TIIST44_07800.
2. N-Acetyl-L-glutamate => N-Acetyl-L-glutamate 5-phosphate. ATP + N-Acetyl-L-glutamate <=> ADP + N-Acetyl-L-glutamate 5-phosphate (R02649, EC 2.7.2.8). Catalysed by acetylglutamate kinase: TIIST44_07805.
3. N-Acetyl-L-glutamate 5-phosphate => N-Acetyl-L-glutamate 5-semialdehyde. Reaction R03443.
4. N-Acetyl-L-glutamate 5-semialdehyde => N-Acetylornithine. N-Acetylornithine + 2-Oxoglutarate <=> N-Acetyl-L-glutamate 5-semialdehyde + L-Glutamate (R02283, EC 2.6.1.11). Catalysed by acetylornithine/N-succinyldiaminopimelate aminotransferase: TIIST44_07810.
5. N-Acetylornithine => L-Ornithine. N-Acetylornithine + L-Glutamate <=> L-Ornithine + N-Acetyl-L-glutamate (R02282, EC 2.3.1.35). Catalysed by glutamate N-acetyltransferase / amino-acid N-acetyltransferase: TIIST44_07800.

[Reaction sequence 5 (genes listed for only part of it)]
1. 3-Methyl-2-oxobutanoic acid + Acetyl-CoA => alpha-Isopropylmalate. alpha-Isopropylmalate + CoA <=> Acetyl-CoA + 3-Methyl-2-oxobutanoic acid + H2O (R01213, EC 2.3.3.13). Catalysed by 2-isopropylmalate synthase: TIIST44_09945.
2. alpha-Isopropylmalate => (2R,3S)-3-Isopropylmalate. Reaction R03968 then R04001.
3. (2R,3S)-3-Isopropylmalate => 4-Methyl-2-oxopentanoate. (2R,3S)-3-Isopropylmalate + NAD+ <=> (2S)-2-Isopropyl-3-oxosuccinate + NADH + H+ (R04426, EC 1.1.1.85). Catalysed by 3-isopropylmalate dehydrogenase: TIIST44_07685. Then: 4-Methyl-2-oxopentanoate + CO2 <=> (2S)-2-Isopropyl-3-oxosuccinate (R01652). Non-enzymatic.

[Further reactions]
D-erythro-3-Methylmalate => 2-Oxobutanoate. 2-Oxobutanoate + CO2 + NADH + H+ <=> D-erythro-3-Methylmalate + NAD+ (R00994, EC 1.1.1.85). Catalysed by 3-isopropylmalate dehydrogenase: TIIST44_07685.
L-Aspartate => 4-Phospho-L-aspartate. ATP + L-Aspartate <=> ADP + 4-Phospho-L-aspartate (R00480, EC 2.7.2.4). Catalysed by aspartate kinase: TIIST44_03475.
4-Phospho-L-aspartate => L-Aspartate 4-semialdehyde. L-Aspartate 4-semialdehyde + Orthophosphate + NADP+ <=> 4-Phospho-L-aspartate + NADPH + H+ (R02291, EC 1.2.1.11). Catalysed by aspartate-semialdehyde dehydrogenase: TIIST44_06290.
2-Oxoglutarate => Succinyl-CoA. 2 Reduced ferredoxin + Succinyl-CoA + CO2 + 2 H+ <=> 2 Oxidized ferredoxin + 2-Oxoglutarate + CoA (R01197, EC 1.2.7.11, 1.2.7.3). Catalysed by 2-oxoglutarate/2-oxoacid ferredoxin oxidoreductase subunit alpha: TIIST44_02310; 2-oxoglutarate/2-oxoacid ferredoxin oxidoreductase subunit beta: TIIST44_02315.
2-Oxoglutarate => Succinyl-CoA. 2-Oxoglutarate + CoA + NAD+ <=> Succinyl-CoA + CO2 + NADH + H+ (R08549, EC 1.2.1.105). Catalysed by dihydrolipoyl dehydrogenase: TIIST44_08480; multifunctional 2-oxoglutarate metabolism enzyme: kgd (TIIST44_08315).
2-Oxoadipate => Glutaryl-CoA. 2-Oxoadipate + CoA + NAD+ <=> Glutaryl-CoA + CO2 + NADH + H+ (R01933, EC 1.2.1.-). Catalysed by dihydrolipoyl dehydrogenase: TIIST44_08480.
3-Methyl-2-oxobutanoic acid => 2-Methylpropanoyl-CoA. 3-Methyl-2-oxobutanoic acid + CoA + NAD+ <=> 2-Methylpropanoyl-CoA + CO2 + NADH + H+ (R01210, EC 1.2.1.25). Catalysed by 2-oxoisovalerate dehydrogenase E1 component subunit alpha: TIIST44_03160; 2-oxoisovalerate dehydrogenase E1 component subunit beta: TIIST44_03155; dihydrolipoyl dehydrogenase: TIIST44_08480; 2-oxoisovalerate dehydrogenase E2 component (dihydrolipoyl transacylase): TIIST44_03150.
2-Oxobutanoate <=> (S)-2-Aminobutanoate. (S)-2-Aminobutanoate + 2-Oxoglutarate <=> 2-Oxobutanoate + L-Glutamate (R10991, EC 2.6.1.42). Catalysed by branched-chain amino acid aminotransferase: TIIST44_07690.
(S)-3-Methyl-2-oxopentanoic acid => (S)-2-Methylbutanoyl-CoA. (S)-3-Methyl-2-oxopentanoic acid + CoA + NAD+ <=> (S)-2-Methylbutanoyl-CoA + CO2 + NADH + H+ (R03171, EC 1.2.1.25). Catalysed by 2-oxoisovalerate dehydrogenase E1 component subunit alpha: TIIST44_03160; 2-oxoisovalerate dehydrogenase E1 component subunit beta: TIIST44_03155; dihydrolipoyl dehydrogenase: TIIST44_08480; 2-oxoisovalerate dehydrogenase E2 component (dihydrolipoyl transacylase): TIIST44_03150.
(2R,3S)-3-Isopropylmalate => 4-Methyl-2-oxopentanoate. (2R,3S)-3-Isopropylmalate + NAD+ <=> 4-Methyl-2-oxopentanoate + CO2 + NADH + H+ (R10052, EC 1.1.1.85). Catalysed by 3-isopropylmalate dehydrogenase: TIIST44_07685.
4-Methyl-2-oxopentanoate <=> L-Leucine. L-Leucine + 2-Oxoglutarate <=> 4-Methyl-2-oxopentanoate + L-Glutamate (R01090, EC 2.6.1.42). Catalysed by branched-chain amino acid aminotransferase: TIIST44_07690.
4-Methyl-2-oxopentanoate => 3-Methylbutanoyl-CoA. 4-Methyl-2-oxopentanoate + CoA + NAD+ <=> 3-Methylbutanoyl-CoA + CO2 + NADH + H+ (R01651, EC 1.2.1.25). Catalysed by 2-oxoisovalerate dehydrogenase E1 component subunit alpha: TIIST44_03160; 2-oxoisovalerate dehydrogenase E1 component subunit beta: TIIST44_03155; dihydrolipoyl dehydrogenase: TIIST44_08480; 2-oxoisovalerate dehydrogenase E2 component (dihydrolipoyl transacylase): TIIST44_03150.
Links 2-Oxo-5-methylthiopentanoic acid and Homomethionine. 2-Oxo-5-methylthiopentanoic acid + L-Amino acid <=> Homomethionine + 2-Oxo acid (R08622, EC 2.6.1.-). Catalysed by branched-chain amino acid aminotransferase: TIIST44_07690.
Links 2-Oxo-6-methylthiohexanoic acid and Dihomomethionine. 2-Oxo-6-methylthiohexanoic acid + L-Amino acid <=> Dihomomethionine + 2-Oxo acid (R08626, EC 2.6.1.-). Catalysed by branched-chain amino acid aminotransferase: TIIST44_07690.

The pathway described above: 2-Oxocarboxylic acid metabolism - Cutibacterium acnes subsp. defendens ATCC 11828
KEGG pathway pad01210
Class: Pathway map

[Modules complete in this genome]
Citrate cycle, first carbon oxidation, oxaloacetate => 2-oxoglutarate (M00010)
Citrate cycle, second carbon oxidation, 2-oxoglutarate => oxaloacetate (M00011)
Pyruvate oxidation, pyruvate => acetyl-CoA (M00307)
